Fischerella-sp-NIES-3754 (paromita98/RECONSTRUCTION-OF-GENOME-SCALE-METABOLIC-MODEL): icosapentaenoate biosynthesis III (8-desaturase, mammals)
Organism: an organism or community that the file does not name
33 reactions.

reaction | equation | compartment | EC | gene rule | PMID
rxn00873_c0: Butanoate:CoA ligase (AMP-forming) | ATP + CoA + Butyrate => PPi + H+ + AMP + Butyryl-CoA | cytosol | 6.2.1.3 | - | -
rxn00947_c0: Palmitate:CoA ligase (AMP-forming) | ATP + CoA + Palmitate => PPi + H+ + AMP + Palmitoyl-CoA | cytosol | 6.2.1.3 | - | -
rxn05247_c0: FACOAL140(ISO) | ATP + CoA + fa1 => PPi + AMP + fa1coa | cytosol | 6.2.1.3 | - | -
rxn05248_c0: FACOAL150(anteiso) | ATP + CoA + fa4 => PPi + AMP + fa4coa | cytosol | 6.2.1.3 | - | -
rxn05249_c0: FACOAL150(ISO) | ATP + CoA + fa3 => PPi + AMP + fa3coa | cytosol | 6.2.1.3 | - | -
rxn05250_c0: FACOAL160(ISO) | ATP + CoA + fa6 => PPi + AMP + fa6coa | cytosol | 6.2.1.3 | - | -
rxn05251_c0: FACOAL170(anteiso) | ATP + CoA + fa12 => PPi + AMP + fa12coa | cytosol | 6.2.1.3 | - | -
rxn05252_c0: FACOAL170(ISO) | ATP + CoA + fa11 => PPi + AMP + fa11coa | cytosol | 6.2.1.3 | - | -
rxn05736_c0: acyl-coenzyme A ligase | ATP + CoA + Myristic acid => PPi + H+ + AMP + Myristoyl-CoA | cytosol | 6.2.1.3 | - | -
rxn08448_c0: fatty-acid-CoA ligase (decanoate transport via vectoral Co-A coupling) | ATP [cytosol] + CoA [cytosol] + H+ [extracellular space] + Decanoate [extracellular space] => PPi [cytosol] + 2 H+ [cytosol] + AMP [cytosol] + Decanoyl-CoA [cytosol] | several | 6.2.1.3 | - | -
rxn08449_c0: fatty-acid-CoA ligase (dodecanoate transport via vectoral Co-A coupling) | ATP [cytosol] + CoA [cytosol] + H+ [extracellular space] + ddca [extracellular space] => PPi [cytosol] + 2 H+ [cytosol] + AMP [cytosol] + Lauroyl-CoA [cytosol] | several | 6.2.1.3 | - | -
rxn08450_c0: fatty-acid-CoA ligase (tetradecanoate transport via vectoral Co-A coupling) | ATP [cytosol] + CoA [cytosol] + H+ [extracellular space] + Myristic acid [extracellular space] => PPi [cytosol] + 2 H+ [cytosol] + AMP [cytosol] + Myristoyl-CoA [cytosol] | several | 6.2.1.3 | - | -
rxn08451_c0: fatty-acid-CoA ligase (tetradecenoate transport via vectoral Co-A coupling) | ATP [cytosol] + CoA [cytosol] + H+ [extracellular space] + tetradecenoate [extracellular space] => PPi [cytosol] + H+ [cytosol] + AMP [cytosol] + Tetradecenoyl-CoA [cytosol] | several | 6.2.1.3 | - | -
rxn08452_c0: fatty-acid-CoA ligase (hexadecanoate transport via vectoral Co-A coupling) | ATP [cytosol] + CoA [cytosol] + H+ [extracellular space] + Palmitate [extracellular space] => PPi [cytosol] + 2 H+ [cytosol] + AMP [cytosol] + Palmitoyl-CoA [cytosol] | several | 6.2.1.3 | - | -
rxn08453_c0: fatty-acid-CoA ligase (hexadecenoate transport via vectoral Co-A coupling) | ATP [cytosol] + CoA [cytosol] + H+ [extracellular space] + hexadecenoate [extracellular space] => PPi [cytosol] + H+ [cytosol] + AMP [cytosol] + Hexadecenoyl-CoA [cytosol] | several | 6.2.1.3 | - | -
rxn08454_c0: fatty-acid-CoA ligase (octadecanoate transport via vectoral Co-A coupling) | ATP [cytosol] + CoA [cytosol] + H+ [extracellular space] + ocdca [extracellular space] => PPi [cytosol] + 2 H+ [cytosol] + AMP [cytosol] + strcoa [cytosol] | several | 6.2.1.3 | - | -
rxn08455_c0: fatty-acid-CoA ligase (octadecenoate transport via vectoral Co-A coupling) | ATP [cytosol] + CoA [cytosol] + H+ [extracellular space] + octadecenoate [extracellular space] => PPi [cytosol] + H+ [cytosol] + AMP [cytosol] + Octadecenoyl-CoA [cytosol] | several | 6.2.1.3 | - | -
rxn08456_c0: fatty-acid-CoA ligase (hexanoate transport via vectoral Co-A coupling) | ATP [cytosol] + CoA [cytosol] + H+ [extracellular space] + Hexanoate [extracellular space] => PPi [cytosol] + 2 H+ [cytosol] + AMP [cytosol] + Hexanoyl-CoA [cytosol] | several | 6.2.1.3 | - | -
rxn08457_c0: fatty-acid-CoA ligase (octanoate transport via vectoral Co-A coupling) | ATP [cytosol] + CoA [cytosol] + H+ [extracellular space] + octanoate [extracellular space] => PPi [cytosol] + 2 H+ [cytosol] + AMP [cytosol] + Octanoyl-CoA [cytosol] | several | 6.2.1.3 | - | -
rxn09444_c0: octanoyl-CoA ligase | ATP + CoA + octanoate => PPi + H+ + AMP + Octanoyl-CoA | cytosol | 6.2.1.3 | - | -
rxn09447_c0: fatty-acid--CoA ligase (octadecynoate) | ATP + CoA + octadecynoate => PPi + AMP + Octadecynoyl-CoA | cytosol | 6.2.1.3 | - | -
rxn09449_c0: acyl-coenzyme A ligase | ATP + CoA + ocdca => PPi + H+ + AMP + strcoa | cytosol | 6.2.1.3 | - | -
rxn09452_c0: acyl-coenzyme A ligase | ATP + CoA + ddca => PPi + H+ + AMP + Lauroyl-CoA | cytosol | 6.2.1.3 | - | -
rxn09453_c0: fatty-acid--CoA ligase (decanoate), peroxisomal | ATP + CoA + Decanoate => PPi + H+ + AMP + Decanoyl-CoA | cytosol | 6.2.1.3 | - | -
rxn10019_c0: fatty-acid--CoA ligase (Iso-C16:1) | ATP + CoA + Fatty acid (Iso-C16:1) <=> PPi + H+ + AMP + Iso-C16:1 CoA | cytosol | 6.2.1.3 | - | -
rxn10020_c0: fatty-acid--CoA ligase (anteiso-C17:1) | ATP + CoA + Fatty acid (Anteiso-C17:1) <=> PPi + H+ + AMP + Anteiso-C17:1 CoA | cytosol | 6.2.1.3 | - | -
rxn10021_c0: fatty-acid--CoA ligase (Iso-C17:1) | ATP + CoA + Fatty acid (Iso-C17:1) <=> PPi + H+ + AMP + Iso-C17:1 CoA | cytosol | 6.2.1.3 | - | -
rxn10404_c0: fatty-acid--CoA ligase (Iso-C14:0) | ATP + CoA + fa1 => PPi + AMP + Iso-C14:0 CoA | cytosol | 6.2.1.3 | - | -
rxn10405_c0: fatty-acid--CoA ligase (anteiso-C15:0) | ATP + CoA + fa4 => PPi + AMP + Anteiso-C15:0 CoA | cytosol | 6.2.1.3 | - | -
rxn10406_c0: fatty-acid--CoA ligase (Iso-C15:0) | ATP + CoA + fa3 => PPi + AMP + Iso-C15:0 CoA | cytosol | 6.2.1.3 | - | -
rxn10407_c0: fatty-acid--CoA ligase (Iso-C16:0) | ATP + CoA + fa6 => PPi + AMP + Iso-C16:0 CoA | cytosol | 6.2.1.3 | - | -
rxn10409_c0: fatty-acid--CoA ligase (Iso-C17:0) | ATP + CoA + fa11 => PPi + AMP + Iso-C17:0 CoA | cytosol | 6.2.1.3 | - | -
rxn12282_c0: acyl coa transferase (c18:1(c9)) | ATP + CoA + Oleate => PPi + H+ + AMP + cis-octadec-9-enoyl-coa | cytosol | 6.2.1.3 | - | -